Starch and sucrose metabolism in an organism or community that the file does not name
Subsystem of bin15.mdl (vicru93/Community-scale-metabolic-modelling-in-AD), a genome-scale metabolic model of an organism or community that the file does not name. It holds 5 reactions and 11 genes.
The model file names no subsystems; reactions are grouped by the subsystem or pathway that their identifiers have in BiGG, VMH, KEGG or MetaCyc, so a group may be only a fragment of its pathway.

1. alpha,alpha-Trehalose:orthophosphate beta-D-glucosyltransferase, EC 2.4.1.64
   Phosphate + TRHL ⇌ D-Glucose + beta-D-Glucose 1-phosphate  (cytosol)
   Genes: bin15.fa_assembly.RAST.CDS.1324_mRNA and bin15.fa_assembly.RAST.CDS.1324 and bin15.fa_assembly.RAST.CDS.434

2. Maltose:phosphate 1-beta-D-glucosyltransferase, EC 2.4.1.8
   Phosphate + Maltose ⇌ D-Glucose + beta-D-Glucose 1-phosphate  (cytosol)
   Genes: bin15.fa_assembly.RAST.CDS.1324_mRNA and bin15.fa_assembly.RAST.CDS.1324 and bin15.fa_assembly.RAST.CDS.434

3. cellobiose:phosphate alpha-D-glucosyltransferase, EC 2.4.1.20
   Phosphate + CELB ⇌ D-Glucose + Glucose-1-phosphate  (cytosol)
   Genes: bin15.fa_assembly.RAST.CDS.938_mRNA and bin15.fa_assembly.RAST.CDS.938

4. CTP:alpha-D-glucose-1-phosphate cytidylyltransferase, EC 2.7.7.33
   CTP + Glucose-1-phosphate → PPi + CDP-glucose  (cytosol)
   Genes: bin15.fa_assembly.RAST.CDS.878_mRNA and bin15.fa_assembly.RAST.CDS.878 and bin15.fa_assembly.RAST.CDS.397_mRNA and bin15.fa_assembly.RAST.CDS.397

5. cellobiose glucohydrolase, EC 3.2.1.21, 3.2.1.74
   H2O + CELB → 2 D-Glucose  (cytosol)
   Genes: bin15.fa_assembly.RAST.CDS.1876_mRNA and bin15.fa_assembly.RAST.CDS.1876

Genes: bin15.fa_assembly.RAST.CDS.1324_mRNA, bin15.fa_assembly.RAST.CDS.1324, bin15.fa_assembly.RAST.CDS.434, bin15.fa_assembly.RAST.CDS.878_mRNA, bin15.fa_assembly.RAST.CDS.878, bin15.fa_assembly.RAST.CDS.397_mRNA, bin15.fa_assembly.RAST.CDS.397, bin15.fa_assembly.RAST.CDS.1876_mRNA, bin15.fa_assembly.RAST.CDS.1876, bin15.fa_assembly.RAST.CDS.938_mRNA, bin15.fa_assembly.RAST.CDS.938